1437008.3 (emmamglass/PATHGENN): Phenylalanine, tyrosine and tryptophan biosynthesis
Organism: Streptococcus pyogenes STAB1102
14 reactions and 18 genes.
The model file names no subsystems; reactions are grouped by the subsystem or pathway that their identifiers have in BiGG, VMH, KEGG or MetaCyc, so a group may be only a fragment of its pathway.
The model names genes by KEGG entries, such as amim:MIM_c06300. These are probably homologs, not this organism's own genes.

- Pretyrosine + H+ → L-Phenylalanine + H2O + CO2 in the cytosol. L-Arogenate hydro-lyase (decarboxylating) (EC 4.2.1.51, 4.2.1.91), encoded by amim:MIM_c06300 or ipo:Ilyop_1568 or vfi:VF_1270 or pge:LG71_10090 or mpri:MP3633_1170.
- Shikimate + NADP ⇌ 3-Dehydroshikimate + NADPH + H+ in the cytosol. Shikimate 5-Dehydrogenase (EC 1.1.1.25, 1.1.1.282), encoded by spm:spyM18_0600 or spy:SPy_1584.
- 5-Dehydroquinate ⇌ H2O + 3-Dehydroshikimate in the cytosol. 3-DEHYDROQUINATE-DEHYDRATASE-RXN (EC 4.2.1.10), encoded by spy:SPy_0809.
- Oxaloacetate + Pretyrosine ⇌ L-Aspartate + Prephenate in the cytosol. L-arogenate:2-oxoglutarate aminotransferase (EC 2.6.1.57, 2.6.1.78), encoded by mdv:C5Q96_00430.
- Prephenate + H+ → Phenylpyruvate + H2O + CO2 in the cytosol. Prephenate Dehydratase (EC 4.2.1.51, 4.2.1.91), encoded by amim:MIM_c06300 or ipo:Ilyop_1568 or vfi:VF_1270 or pge:LG71_10090 or mpri:MP3633_1170.
- ATP + Shikimate ⇌ 3-phosphoshikimate + ADP + H+ in the cytosol. ATP:shikimate 3-phosphotransferase (EC 2.7.1.71), encoded by sph:MGAS10270_Spy1157.
- Phosphoenolpyruvate + 3-phosphoshikimate → Phosphate + 5-O--1-Carboxyvinyl-3-phosphoshikimate in the cytosol. 3-Phosphoshikimate 1-Carboxyvinyltransferase (EC 2.5.1.19), encoded by soz:Spy49_1075c.
- 5-O--1-Carboxyvinyl-3-phosphoshikimate → Phosphate + Chorismate in the cytosol. Chorismate Synthase (EC 4.2.3.5), encoded by sps:SPs1310.
- L-Glutamine + Chorismate → Pyruvate + L-Glutamate + Anthranilate + H+ in the cytosol. ANS (EC 4.1.3.27), encoded by sen:SACE_5354 or spy:SPy_1991.
- Anthranilate + PRPP → N-5-phosphoribosyl-anthranilate + PPi + H+ in the cytosol. ANPRT (EC 2.4.2.18), encoded by daa:AKL17_1428.
- NH3 + Chorismate → H2O + Pyruvate + H+ + Anthranilate in the cytosol. Chorismate Pyruvate-Lyase (Amino-Accepting; Anthranilate-Forming) (EC 4.1.3.27), encoded by sen:SACE_5354 or spy:SPy_1991.
- Chorismate → Prephenate in the cytosol. Chorismate Mutase (EC 5.4.99.5), encoded by spm:spyM18_0789.
- H2O + Phosphoenolpyruvate + D-Erythrose4-phosphate → Phosphate + DAHP in the cytosol. Dahpsyn-Rxn.N (EC 2.5.1.54, 4.1.2.15), encoded by spy:SPy_1576.
- DAHP → 5-Dehydroquinate + Phosphate in the cytosol. 3-Dehydroquinate-Synthase-Rxn.D (EC 4.2.3.4), encoded by spj:MGAS2096_Spy1317.